Carbon metabolism - Mannheimia haemolytica M42548
KEGG pathway mhx01200
Organism: Mannheimia haemolytica M42548 (Prokaryotes > Bacteria > other Gammaproteobacteria > Mannheimia)
Genes are placed on KEGG's reference pathway by orthology. The organism may not use every step.
Class: Pathway map

Carbon metabolism is the most basic aspect of life. This map presents an overall view of central carbon metabolism, where the number of carbons is shown for each compound denoted by a circle, excluding a cofactor (CoA, CoM, THF, or THMPT) that is replaced by an asterisk. The map contains carbon utilization pathways of glycolysis (map00010), pentose phosphate pathway (map00030), and citrate cycle (map00020), and six known carbon fixation pathways (map00710 and map00720) as well as some pathways of methane metabolism (map00680). The six carbon fixation pathways are: (1) reductive pentose phosphate cycle (Calvin cycle) in plants and cyanobacteria that perform oxygenic photosynthesis, (2) reductive citrate cycle in photosynthetic green sulfur bacteria and some chemolithoautotrophs, (3) 3-hydroxypropionate bi-cycle in photosynthetic green nonsulfur bacteria, two variants of 4-hydroxybutyrate pathways in Crenarchaeota called (4) hydroxypropionate-hydroxybutyrate cycle and (5) dicarboxylate-hydroxybutyrate cycle, and (6) reductive acetyl-CoA pathway in methanogenic bacteria.

Pentose phosphate pathway (Pentose phosphate cycle) (module M00004, complete in this genome):
1) beta-D-Glucose 6-phosphate => D-Glucono-1,5-lactone 6-phosphate. beta-D-Glucose 6-phosphate + NADP+ <=> D-Glucono-1,5-lactone 6-phosphate + NADPH + H+ (R02736, EC 1.1.1.363, 1.1.1.49). Catalysed by glucose-6-phosphate 1-dehydrogenase: zwf (MHH_c01140). Alternatively: beta-D-Glucose 6-phosphate + NAD+ <=> D-Glucono-1,5-lactone 6-phosphate + NADH + H+ (R10907, EC 1.1.1.363). Catalysed by glucose-6-phosphate 1-dehydrogenase: zwf.
2) D-Glucono-1,5-lactone 6-phosphate => 6-Phospho-D-gluconate. D-Glucono-1,5-lactone 6-phosphate + H2O <=> 6-Phospho-D-gluconate (R02035, EC 3.1.1.31). Catalysed by 6-phosphogluconolactonase: MHH_c01130.
3) 6-Phospho-D-gluconate => D-Ribulose 5-phosphate. 6-Phospho-D-gluconate + NADP+ <=> D-Ribulose 5-phosphate + CO2 + NADPH + H+ (R01528, EC 1.1.1.44). Catalysed by 6-phosphogluconate dehydrogenase: gnd (MHH_c01100). Alternatively: 6-Phospho-D-gluconate + NAD+ <=> D-Ribulose 5-phosphate + CO2 + NADH + H+ (R10221, EC 1.1.1.343). Catalysed by 6-phosphogluconate dehydrogenase: gnd.
4) D-Ribulose 5-phosphate <=> D-Xylulose 5-phosphate (R01529, EC 5.1.3.1). Catalysed by ribulose-phosphate 3-epimerase: rpe (MHH_c01900).
5) From the product of step 3: D-Ribulose 5-phosphate <=> D-Ribose 5-phosphate. D-Ribose 5-phosphate <=> D-Ribulose 5-phosphate (R01056, EC 5.3.1.6). Catalysed by ribose 5-phosphate isomerase A: rpiA (MHH_c09970).
6) D-Ribose 5-phosphate + D-Xylulose 5-phosphate <=> Sedoheptulose 7-phosphate + D-Glyceraldehyde 3-phosphate. Sedoheptulose 7-phosphate + D-Glyceraldehyde 3-phosphate <=> D-Ribose 5-phosphate + D-Xylulose 5-phosphate (R01641, EC 2.2.1.1). Catalysed by transketolase: tktB (MHH_c14060).
7) Sedoheptulose 7-phosphate + D-Glyceraldehyde 3-phosphate <=> D-Erythrose 4-phosphate + D-Fructose 6-phosphate (R08575, EC 2.2.1.2). Catalysed by transaldolase: talB (MHH_c03070).
8) D-Erythrose 4-phosphate + D-Xylulose 5-phosphate <=> D-Fructose 6-phosphate + D-Glyceraldehyde 3-phosphate. D-Fructose 6-phosphate + D-Glyceraldehyde 3-phosphate <=> D-Erythrose 4-phosphate + D-Xylulose 5-phosphate (R01067, EC 2.2.1.1). Catalysed by transketolase: tktB.
9) D-Fructose 6-phosphate <=> alpha-D-Glucose 6-phosphate. alpha-D-Glucose 6-phosphate <=> D-Fructose 6-phosphate (R13199, EC 5.3.1.9). Catalysed by glucose-6-phosphate isomerase: pgi (MHH_c26850).
10) alpha-D-Glucose 6-phosphate <=> beta-D-Glucose 6-phosphate (R02739, EC 5.3.1.9). Catalysed by glucose-6-phosphate isomerase: pgi.

Citrate cycle (TCA cycle, Krebs cycle) (module M00009, complete in this genome):
1) Acetyl-CoA + Oxaloacetate <=> Citrate. Citrate + CoA <=> Acetyl-CoA + H2O + Oxaloacetate (R00351, EC 2.3.3.1). Catalysed by citrate synthase: gltA (MHH_c20240).
2) Citrate => Isocitrate. Citrate <=> cis-Aconitate + H2O (R01325, EC 4.2.1.3). Catalysed by aconitate hydratase 2 / 2-methylisocitrate dehydratase: acnB (MHH_c20260). Then: Isocitrate <=> cis-Aconitate + H2O (R01900, EC 4.2.1.3). Catalysed by aconitate hydratase 2 / 2-methylisocitrate dehydratase: acnB. Alternatively: Citrate <=> Isocitrate (R01324, EC 4.2.1.3). Catalysed by aconitate hydratase 2 / 2-methylisocitrate dehydratase: acnB.
3) Isocitrate => 2-Oxoglutarate. Isocitrate + NADP+ <=> Oxalosuccinate + NADPH + H+ (R01899, EC 1.1.1.42). Catalysed by isocitrate dehydrogenase: icd (MHH_c20250). Then: Oxalosuccinate <=> 2-Oxoglutarate + CO2 (R00268, EC 1.1.1.42). Catalysed by isocitrate dehydrogenase: icd. Alternatively: Isocitrate + NADP+ <=> 2-Oxoglutarate + CO2 + NADPH + H+ (R00267, EC 1.1.1.42). Catalysed by isocitrate dehydrogenase: icd.
4) 2-Oxoglutarate + Enzyme N6-(lipoyl)lysine => [Dihydrolipoyllysine-residue succinyltransferase] S-succinyldihydrolipoyllysine. 2-Oxoglutarate + Thiamin diphosphate <=> 3-Carboxy-1-hydroxypropyl-ThPP + CO2 (R00621, EC 1.2.4.2). Catalysed by 2-oxoglutarate dehydrogenase E1 component: sucA (MHH_c18300). Then: 3-Carboxy-1-hydroxypropyl-ThPP + Enzyme N6-(lipoyl)lysine <=> [Dihydrolipoyllysine-residue succinyltransferase] S-succinyldihydrolipoyllysine + Thiamin diphosphate (R03316, EC 1.2.4.2). Catalysed by 2-oxoglutarate dehydrogenase E1 component: sucA. Alternatively: 2-Oxoglutarate + Enzyme N6-(lipoyl)lysine <=> [Dihydrolipoyllysine-residue succinyltransferase] S-succinyldihydrolipoyllysine + CO2 (R01700, EC 1.2.4.2). Catalysed by 2-oxoglutarate dehydrogenase E1 component: sucA.
5) [Dihydrolipoyllysine-residue succinyltransferase] S-succinyldihydrolipoyllysine => Succinyl-CoA + Enzyme N6-(dihydrolipoyl)lysine. Succinyl-CoA + Enzyme N6-(dihydrolipoyl)lysine <=> CoA + [Dihydrolipoyllysine-residue succinyltransferase] S-succinyldihydrolipoyllysine (R02570, EC 2.3.1.61). Catalysed by 2-oxoglutarate dehydrogenase E2 component (dihydrolipoamide succinyltransferase): sucB (MHH_c18290).
6) Enzyme N6-(dihydrolipoyl)lysine => Enzyme N6-(lipoyl)lysine. Enzyme N6-(dihydrolipoyl)lysine + NAD+ <=> Enzyme N6-(lipoyl)lysine + NADH + H+ (R07618, EC 1.8.1.4). Catalysed by dihydrolipoyl dehydrogenase: lpd (MHH_c22030).
7) Succinyl-CoA <=> Succinate. ATP + Succinate + CoA <=> ADP + Orthophosphate + Succinyl-CoA (R00405, EC 6.2.1.5). Catalysed by succinyl-CoA synthetase alpha subunit: sucD (MHH_c18260); succinyl-CoA synthetase beta subunit: sucC (MHH_c18270).
8) Succinate <=> Fumarate. Quinone + Succinate <=> Hydroquinone + Fumarate (R02164, EC 1.3.5.1). Catalysed by succinate dehydrogenase flavoprotein subunit: frdA (MHH_c04580); succinate dehydrogenase iron-sulfur subunit: frdB (MHH_c04570); succinate dehydrogenase subunit C: frdC (MHH_c04560); succinate dehydrogenase subunit D: frdD (MHH_c04550).
9) Fumarate <=> (S)-Malate. (S)-Malate <=> Fumarate + H2O (R01082, EC 4.2.1.2). Catalysed by fumarate hydratase, class II: fumC (MHH_c04430).
10) (S)-Malate <=> Oxaloacetate. (S)-Malate + NAD+ <=> Oxaloacetate + NADH + H+ (R00342, EC 1.1.1.37). Catalysed by malate dehydrogenase: mdh (MHH_c28760).

Glycolysis, core module involving three-carbon compounds (module M00002, complete in this genome):
1) Glycerone phosphate <=> D-Glyceraldehyde 3-phosphate. D-Glyceraldehyde 3-phosphate <=> Glycerone phosphate (R01015, EC 5.3.1.1). Catalysed by triosephosphate isomerase (TIM): tpiA (MHH_c01800).
2) D-Glyceraldehyde 3-phosphate <=> 3-Phospho-D-glyceroyl phosphate. D-Glyceraldehyde 3-phosphate + Orthophosphate + NAD+ <=> 3-Phospho-D-glyceroyl phosphate + NADH + H+ (R01061, EC 1.2.1.12). Catalysed by glyceraldehyde 3-phosphate dehydrogenase (phosphorylating): gapA (MHH_c18510).
3) 3-Phospho-D-glyceroyl phosphate <=> 3-Phospho-D-glycerate. ATP + 3-Phospho-D-glycerate <=> ADP + 3-Phospho-D-glyceroyl phosphate (R01512, EC 2.7.2.3). Catalysed by phosphoglycerate kinase: pgk (MHH_c27110).
4) 3-Phospho-D-glycerate <=> 2-Phospho-D-glycerate. 2-Phospho-D-glycerate <=> 3-Phospho-D-glycerate (R01518, EC 5.4.2.11). Catalysed by 2,3-bisphosphoglycerate-dependent phosphoglycerate mutase: gpmA (MHH_c23920).
5) 2-Phospho-D-glycerate <=> Phosphoenolpyruvate. 2-Phospho-D-glycerate <=> Phosphoenolpyruvate + H2O (R00658, EC 4.2.1.11). Catalysed by enolase 1/2/3: eno (MHH_c13380).
6) Phosphoenolpyruvate => Pyruvate. ATP + Pyruvate <=> ADP + Phosphoenolpyruvate (R00200, EC 2.7.1.40). Catalysed by pyruvate kinase: pykA (MHH_c27470).

Serine biosynthesis, glycerate-3P => serine (module M00020, complete in this genome):
1) 3-Phospho-D-glycerate => 3-Phosphonooxypyruvate. 3-Phospho-D-glycerate + NAD+ <=> 3-Phosphonooxypyruvate + NADH + H+ (R01513, EC 1.1.1.95). Catalysed by D-3-phosphoglycerate dehydrogenase / 2-oxoglutarate reductase: serA (MHH_c09980).
2) 3-Phosphonooxypyruvate => O-Phospho-L-serine. O-Phospho-L-serine + 2-Oxoglutarate <=> 3-Phosphonooxypyruvate + L-Glutamate (R04173, EC 2.6.1.52). Catalysed by phosphoserine aminotransferase: serC (MHH_c21870).
3) O-Phospho-L-serine => L-Serine. O-Phospho-L-serine + H2O <=> L-Serine + Orthophosphate (R00582, EC 3.1.3.3). Catalysed by phosphoserine phosphatase: serB (MHH_c28800).

Cysteine biosynthesis, serine => cysteine (module M00021, complete in this genome):
1) L-Serine => O-Acetyl-L-serine. L-Serine + Acetyl-CoA <=> O-Acetyl-L-serine + CoA (R00586, EC 2.3.1.30). Catalysed by serine O-acetyltransferase: cysE (MHH_c01530).
2) O-Acetyl-L-serine + Hydrogen sulfide => L-Cysteine. O-Acetyl-L-serine + Hydrogen sulfide <=> L-Cysteine + Acetate (R00897, EC 2.5.1.47). Catalysed by cysteine synthase: cysK (MHH_c26340).

Phosphate acetyltransferase-acetate kinase pathway, acetyl-CoA => acetate (module M00579, complete in this genome):
1) Acetyl-CoA <=> Acetyl phosphate. Acetyl-CoA + Orthophosphate <=> CoA + Acetyl phosphate (R00230, EC 2.3.1.8). Catalysed by phosphate acetyltransferase: pta (MHH_c20510).
2) Acetyl phosphate <=> Acetate. ATP + Acetate <=> ADP + Acetyl phosphate (R00315, EC 2.7.2.1). Catalysed by acetate kinase: ackA (MHH_c20500).

Reductive pentose phosphate cycle (Calvin cycle) (module M00165, partly present):
1) CO2 + D-Ribulose 1,5-bisphosphate => 3-Phospho-D-glycerate. Reaction R00024. No gene is listed for this step.
2) 3-Phospho-D-glycerate <=> 3-Phospho-D-glyceroyl phosphate. Reaction R01512 (pgk), as in step 3 of module M00002.
3) 3-Phospho-D-glyceroyl phosphate <=> D-Glyceraldehyde 3-phosphate. Reaction R01061 (gapA), as in step 2 of module M00002.
4) D-Glyceraldehyde 3-phosphate <=> Glycerone phosphate. Reaction R01015 (tpiA), as in step 1 of module M00002.
5) D-Glyceraldehyde 3-phosphate + Glycerone phosphate <=> D-Fructose 1,6-bisphosphate. D-Fructose 1,6-bisphosphate <=> Glycerone phosphate + D-Glyceraldehyde 3-phosphate (R01068, EC 4.1.2.13). Catalysed by fructose-bisphosphate aldolase, class II: fbaA (MHH_c27100).
6) D-Fructose 1,6-bisphosphate => D-Fructose 6-phosphate. D-Fructose 1,6-bisphosphate + H2O <=> D-Fructose 6-phosphate + Orthophosphate (R00762, EC 3.1.3.11). Catalysed by fructose-1,6-bisphosphatase I: fbp (MHH_c09490).
7) D-Fructose 6-phosphate + D-Glyceraldehyde 3-phosphate <=> D-Erythrose 4-phosphate + D-Xylulose 5-phosphate. Reaction R01067 (tktB), as in step 8 of module M00004.
8) D-Erythrose 4-phosphate + Glycerone phosphate => Sedoheptulose 1,7-bisphosphate. Sedoheptulose 1,7-bisphosphate <=> Glycerone phosphate + D-Erythrose 4-phosphate (R01829, EC 4.1.2.13). Catalysed by fructose-bisphosphate aldolase, class II: fbaA.
9) From the product of step 7: D-Erythrose 4-phosphate + D-Fructose 6-phosphate <=> Sedoheptulose 7-phosphate + D-Glyceraldehyde 3-phosphate. Reaction R08575 (talB), as in step 7 of module M00004.
10) From the product of step 8: Sedoheptulose 1,7-bisphosphate => Sedoheptulose 7-phosphate. Reaction R01845. No gene is listed for this step.
11) Sedoheptulose 7-phosphate + D-Glyceraldehyde 3-phosphate <=> D-Ribose 5-phosphate + D-Xylulose 5-phosphate. Reaction R01641 (tktB), as in step 6 of module M00004.
12) D-Ribose 5-phosphate <=> D-Ribulose 5-phosphate. Reaction R01056 (rpiA), as in step 5 of module M00004.
13) From the product of step 11: D-Xylulose 5-phosphate <=> D-Ribulose 5-phosphate. Reaction R01529 (rpe), as in step 4 of module M00004.
14) D-Ribulose 5-phosphate => D-Ribulose 1,5-bisphosphate. Reaction R01523. No gene is listed for this step.

Formaldehyde assimilation, serine pathway (module M00346, partly present):
1) Glycine => L-Serine. 5,10-Methylenetetrahydrofolate + Glycine + H2O <=> Tetrahydrofolate + L-Serine (R00945, EC 2.1.2.1). Catalysed by glycine hydroxymethyltransferase: glyA (MHH_c28350).
2) L-Serine => Hydroxypyruvate. Reaction R00588. No gene is listed for this step.
3) Hydroxypyruvate => D-Glycerate. D-Glycerate + NAD+ <=> Hydroxypyruvate + NADH + H+ (R01388, EC 1.1.1.29). Catalysed by glycerate dehydrogenase: MHH_c28530.
4) D-Glycerate => 2-Phospho-D-glycerate. Reaction R08572. No gene is listed for this step.
5) 2-Phospho-D-glycerate <=> Phosphoenolpyruvate. Reaction R00658 (eno), as in step 5 of module M00002.
6) Phosphoenolpyruvate => Oxaloacetate. Orthophosphate + Oxaloacetate <=> H2O + Phosphoenolpyruvate + CO2 (R00345, EC 4.1.1.31). Catalysed by phosphoenolpyruvate carboxylase: ppc (MHH_c24220).
7) Oxaloacetate <=> (S)-Malate. Reaction R00342 (mdh), as in step 10 of module M00009.
8) (S)-Malate => L-Malyl-CoA. Reaction R01256. No gene is listed for this step.
9) L-Malyl-CoA <=> Glyoxylate. Reaction R00473. No gene is listed for this step.
10) Glyoxylate => Glycine. Reaction R00588. No gene is listed for this step.

Semi-phosphorylative Entner-Doudoroff pathway, gluconate => glycerate-3P (module M00308, partly present):
1) D-Gluconic acid => 2-Dehydro-3-deoxy-D-gluconate. Reaction R01538. No gene is listed for this step.
2) 2-Dehydro-3-deoxy-D-gluconate => 2-Dehydro-3-deoxy-6-phospho-D-gluconate. ATP + 2-Dehydro-3-deoxy-D-gluconate <=> ADP + 2-Dehydro-3-deoxy-6-phospho-D-gluconate (R01541, EC 2.7.1.45). Catalysed by 2-dehydro-3-deoxygluconokinase: kdgK (MHH_c04960).
3) 2-Dehydro-3-deoxy-6-phospho-D-gluconate <=> D-Glyceraldehyde 3-phosphate + Pyruvate (R05605, EC 4.1.2.14). Catalysed by 2-dehydro-3-deoxyphosphogluconate aldolase / (4S)-4-hydroxy-2-oxoglutarate aldolase: eda (MHH_c04970).
4) D-Glyceraldehyde 3-phosphate <=> 3-Phospho-D-glyceroyl phosphate. Reaction R01061 (gapA), as in step 2 of module M00002.
5) 3-Phospho-D-glyceroyl phosphate <=> 3-Phospho-D-glycerate. Reaction R01512 (pgk), as in step 3 of module M00002.

Further reactions:
- Acetyl-CoA => Malonyl-CoA. ATP + Acetyl-CoA + HCO3- <=> ADP + Orthophosphate + Malonyl-CoA (R00742, EC 6.4.1.2). Catalysed by acetyl-CoA carboxylase, biotin carboxylase subunit: accC (MHH_c08050); acetyl-CoA carboxylase carboxyl transferase subunit alpha: accA (MHH_c04080); acetyl-CoA carboxylase carboxyl transferase subunit beta: accD (MHH_c20070); acetyl-CoA carboxylase biotin carboxyl carrier protein: accB (MHH_c08060).
- D-Fructose 6-phosphate => D-Fructose 1,6-bisphosphate. ATP + D-Fructose 6-phosphate <=> ADP + D-Fructose 1,6-bisphosphate (R00756, EC 2.7.1.11). Catalysed by 6-phosphofructokinase 1: pfkA (MHH_c25450).
- Hydrogen peroxide => Oxygen. 2 Hydrogen peroxide <=> Oxygen + 2 H2O (R00009, EC 1.11.1.6). Catalysed by catalase: katA (MHH_c02480).
- Glycine => Ammonia. Glycine + Tetrahydrofolate + NAD+ <=> 5,10-Methylenetetrahydrofolate + Ammonia + CO2 + NADH + H+ (R01221, EC 1.4.1.27). Catalysed by dihydrolipoyl dehydrogenase: lpd.
- 10-Formyltetrahydrofolate => 5,10-Methenyltetrahydrofolate. 5,10-Methenyltetrahydrofolate + H2O <=> 10-Formyltetrahydrofolate + H+ (R01655, EC 3.5.4.9). Catalysed by methylenetetrahydrofolate dehydrogenase (NADP+) / methenyltetrahydrofolate cyclohydrolase: folD (MHH_c25480).
- 5,10-Methenyltetrahydrofolate => 5,10-Methylenetetrahydrofolate. 5,10-Methylenetetrahydrofolate + NADP+ <=> 5,10-Methenyltetrahydrofolate + NADPH (R01220, EC 1.5.1.5). Catalysed by methylenetetrahydrofolate dehydrogenase (NADP+) / methenyltetrahydrofolate cyclohydrolase: folD.
- 5,10-Methylenetetrahydrofolate => 5-Methyltetrahydrofolate. 5-Methyltetrahydrofolate + NAD+ <=> 5,10-Methylenetetrahydrofolate + NADH + H+ (R07168, EC 1.5.1.54). Catalysed by methylenetetrahydrofolate reductase (NADH): metF (MHH_c12200).
- 3-Oxopropanoate => Acetyl-CoA. 3-Oxopropanoate + CoA + NAD+ <=> Acetyl-CoA + CO2 + NADH + H+ (R00705, EC 1.2.1.18, 1.2.1.27). Catalysed by malonate-semialdehyde dehydrogenase (acetylating) / methylmalonate-semialdehyde dehydrogenase: iolA (MHH_c07800).
- 3-Oxopropanoate => Acetyl-CoA. 3-Oxopropanoate + CoA + NADP+ <=> Acetyl-CoA + CO2 + NADPH + H+ (R00706, EC 1.2.1.18). Catalysed by malonate-semialdehyde dehydrogenase (acetylating) / methylmalonate-semialdehyde dehydrogenase: iolA.
- Oxaloacetate => Phosphoenolpyruvate. ATP + Oxaloacetate <=> ADP + Phosphoenolpyruvate + CO2 (R00341, EC 4.1.1.49). Catalysed by phosphoenolpyruvate carboxykinase (ATP): pckA (MHH_c16150).
- (S)-Malate <=> Pyruvate + CO2. (S)-Malate + NADP+ <=> Pyruvate + CO2 + NADPH + H+ (R00216, EC 1.1.1.40). Catalysed by malate dehydrogenase (oxaloacetate-decarboxylating)(NADP+): scfA (MHH_c17450).
- Dihydrolipoylprotein => Lipoylprotein. Dihydrolipoylprotein + NAD+ <=> Lipoylprotein + NADH + H+ (R03815, EC 1.8.1.4). Catalysed by dihydrolipoyl dehydrogenase: lpd.
- D-Ribose 5-phosphate <=> 5-Phospho-alpha-D-ribose 1-diphosphate. ATP + D-Ribose 5-phosphate <=> AMP + 5-Phospho-alpha-D-ribose 1-diphosphate (R01049, EC 2.7.6.1). Catalysed by ribose-phosphate pyrophosphokinase: prs (MHH_c22070).
- (Z)-But-2-ene-1,2,3-tricarboxylate <=> (2S,3R)-3-Hydroxybutane-1,2,3-tricarboxylate. (2S,3R)-3-Hydroxybutane-1,2,3-tricarboxylate <=> (Z)-But-2-ene-1,2,3-tricarboxylate + H2O (R04425, EC 4.2.1.99). Catalysed by aconitate hydratase 2 / 2-methylisocitrate dehydratase: acnB.
- Pyruvate => Acetyl-CoA. Pyruvate + CoA + NAD+ <=> Acetyl-CoA + CO2 + NADH + H+ (R00209, EC 1.2.1.104). Catalysed by pyruvate dehydrogenase E1 component: aceE (MHH_c22050); dihydrolipoyl dehydrogenase: lpd; pyruvate dehydrogenase E2 component (dihydrolipoyllysine-residue acetyltransferase): aceF (MHH_c22040).
- 2-Oxoglutarate => Succinyl-CoA. 2-Oxoglutarate + CoA + NAD+ <=> Succinyl-CoA + CO2 + NADH + H+ (R08549, EC 1.2.1.105). Catalysed by 2-oxoglutarate dehydrogenase E1 component: sucA; dihydrolipoyl dehydrogenase: lpd; 2-oxoglutarate dehydrogenase E2 component (dihydrolipoamide succinyltransferase): sucB.
- alpha-D-Glucose 6-phosphate <=> beta-D-Fructose 6-phosphate (R02740, EC 5.3.1.9). Catalysed by glucose-6-phosphate isomerase: pgi.
- L-Serine => Ammonia + Pyruvate. L-Serine <=> Pyruvate + Ammonia (R00220, EC 4.3.1.17, 4.3.1.19). Catalysed by L-serine dehydratase: sdaA (MHH_c13760); threonine dehydratase: ilvA (MHH_c09950).
- Formate => CO2. Formate + NAD+ <=> H+ + CO2 + NADH (R00519, EC 1.17.1.9). Catalysed by formate dehydrogenase major subunit: fdnG (MHH_c27010); formate dehydrogenase iron-sulfur subunit: fdxH (MHH_c27020); formate dehydrogenase subunit gamma: fdxI (MHH_c27030).
- D-Gluconic acid => 6-Phospho-D-gluconate. ATP + D-Gluconic acid <=> ADP + 6-Phospho-D-gluconate (R01737, EC 2.7.1.12). Catalysed by gluconokinase: idnK (MHH_c07730).
- Formaldehyde => Formate. S-Formylglutathione + H2O <=> Formate + Glutathione (R00527, EC 3.1.2.12). Catalysed by S-formylglutathione hydrolase: fghA (MHH_c02730).
- D-Glucono-1,5-lactone => D-Gluconic acid. D-Glucono-1,5-lactone + H2O <=> D-Gluconic acid (R01519, EC 3.1.1.17). Catalysed by gluconolactonase: gnl (MHH_c05630).

Modules complete in this genome:
- Serine biosynthesis, glycerate-3P => serine (M00020)
- Cysteine biosynthesis, serine => cysteine (M00021)
- Citrate cycle, first carbon oxidation, oxaloacetate => 2-oxoglutarate (M00010)
- Citrate cycle, second carbon oxidation, 2-oxoglutarate => oxaloacetate (M00011)
- Glycolysis, core module involving three-carbon compounds (M00002)
- Pentose phosphate pathway (Pentose phosphate cycle) (M00004)
- PRPP biosynthesis, ribose-5P => PRPP (M00005)
- Pentose phosphate pathway, oxidative phase, glucose-6P => ribulose-5P (M00006)
- Pentose phosphate pathway, non-oxidative phase, fructose-6P => ribose-5P (M00007)
- Citrate cycle (TCA cycle, Krebs cycle) (M00009)
- Phosphate acetyltransferase-acetate kinase pathway, acetyl-CoA => acetate (M00579)
- CAM (Crassulacean acid metabolism), dark (M00168)
- Pyruvate oxidation, pyruvate => acetyl-CoA (M00307)
